Pathway: 2-Oxocarboxylic acid metabolism - Labrenzia sp. VG12
KEGG pathway labr01210
Organism: Labrenzia sp. VG12 (Prokaryotes > Bacteria > Alphaproteobacteria > Labrenzia)
The steps and any description are KEGG's general ones. This genome's genes are matched to them by orthology.
Class: Pathway map

2-Oxocarboxylic acids, also called 2-oxo acids and alpha-keto acids, are the most elementary set of metabolites that includes pyruvate (2-oxopropanoate), 2-oxobutanoate, oxaloacetate (2-oxosuccinate) and 2-oxoglutarate. This diagram illustrates the architecture of chain extension and modification reaction modules for 2-oxocarboxylic acids. The chain extension module RM001 is a tricarboxylic pathway where acetyl-CoA derived carbon is used to extend the chain length by one. The chain modification modules RM002 (including RM032) and RM033, together with a reductive amination step (RC00006 or RC00036), generate basic and branched-chain amino acids, respectively. The modification module RM030 is used in the biosynthesis of glucosinolates, a class of plant secondary metabolites, for conversion to oxime followed by addition of thio-glucose moiety. Furthermore, the chain extension from 2-oxoadipate to 2-oxosuberate is followed by coenzyme B biosynthesis in methonogenic archaea.

## Valine/isoleucine biosynthesis, pyruvate => valine / 2-oxobutanoate => isoleucine (module M00019, complete in this genome)
(1) Pyruvate => (S)-2-Acetolactate. (S)-2-Acetolactate + CO2 <=> 2 Pyruvate (R00226, EC 2.2.1.6). Catalysed by acetolactate synthase I/II/III large subunit: CHH27_10770, CHH27_11900, CHH27_22880, CHH27_25040; acetolactate synthase I/III small subunit: CHH27_10775.
(2) (S)-2-Acetolactate <=> 3-Hydroxy-3-methyl-2-oxobutanoic acid (R05071, EC 1.1.1.86). Catalysed by ketol-acid reductoisomerase: CHH27_11010.
(3) 3-Hydroxy-3-methyl-2-oxobutanoic acid => (R)-2,3-Dihydroxy-3-methylbutanoate. (R)-2,3-Dihydroxy-3-methylbutanoate + NADP+ <=> 3-Hydroxy-3-methyl-2-oxobutanoic acid + NADPH + H+ (R04440, EC 1.1.1.86). Catalysed by ketol-acid reductoisomerase: CHH27_11010.
* Alternative to steps 2-3: (S)-2-Acetolactate => (R)-2,3-Dihydroxy-3-methylbutanoate. (R)-2,3-Dihydroxy-3-methylbutanoate + NADP+ <=> (S)-2-Acetolactate + NADPH + H+ (R04439, EC 1.1.1.86). Catalysed by ketol-acid reductoisomerase: CHH27_11010.
(4) (R)-2,3-Dihydroxy-3-methylbutanoate => 3-Methyl-2-oxobutanoic acid. (R)-2,3-Dihydroxy-3-methylbutanoate <=> 3-Methyl-2-oxobutanoic acid + H2O (R04441, EC 4.2.1.9). Catalysed by dihydroxy-acid dehydratase: CHH27_03635, CHH27_14585.
(5) 3-Methyl-2-oxobutanoic acid <=> L-Valine. L-Valine + 2-Oxoglutarate <=> 3-Methyl-2-oxobutanoic acid + L-Glutamate (R01214, EC 2.6.1.42). Catalysed by branched-chain amino acid aminotransferase: CHH27_08850, CHH27_12695.
(6) New starting compound: 2-Oxobutanoate => (S)-2-Aceto-2-hydroxybutanoate. Pyruvate + 2-Oxobutanoate <=> (S)-2-Aceto-2-hydroxybutanoate + CO2 (R08648, EC 2.2.1.6). Catalysed by acetolactate synthase I/II/III large subunit: CHH27_10770, CHH27_11900, CHH27_22880, CHH27_25040; acetolactate synthase I/III small subunit: CHH27_10775.
(7) (S)-2-Aceto-2-hydroxybutanoate <=> (R)-3-Hydroxy-3-methyl-2-oxopentanoate (R05069, EC 1.1.1.86). Catalysed by ketol-acid reductoisomerase: CHH27_11010.
(8) (R)-3-Hydroxy-3-methyl-2-oxopentanoate => (R)-2,3-Dihydroxy-3-methylpentanoate. (R)-2,3-Dihydroxy-3-methylpentanoate + NADP+ <=> (R)-3-Hydroxy-3-methyl-2-oxopentanoate + NADPH + H+ (R05068, EC 1.1.1.86). Catalysed by ketol-acid reductoisomerase: CHH27_11010.
(9) (R)-2,3-Dihydroxy-3-methylpentanoate => (S)-3-Methyl-2-oxopentanoic acid. (R)-2,3-Dihydroxy-3-methylpentanoate <=> (S)-3-Methyl-2-oxopentanoic acid + H2O (R05070, EC 4.2.1.9). Catalysed by dihydroxy-acid dehydratase: CHH27_03635, CHH27_14585.
(10) (S)-3-Methyl-2-oxopentanoic acid <=> L-Isoleucine. L-Isoleucine + 2-Oxoglutarate <=> (S)-3-Methyl-2-oxopentanoic acid + L-Glutamate (R02199, EC 2.6.1.42). Catalysed by branched-chain amino acid aminotransferase: CHH27_08850, CHH27_12695.

## Citrate cycle, first carbon oxidation, oxaloacetate => 2-oxoglutarate (module M00010, complete in this genome)
(1) Oxaloacetate + Acetyl-CoA => Citrate. Citrate + CoA <=> Acetyl-CoA + H2O + Oxaloacetate (R00351, EC 2.3.3.1). Catalysed by citrate synthase: gltA (CHH27_06725), CHH27_20085, CHH27_20090.
(2) Citrate => Isocitrate. Citrate <=> cis-Aconitate + H2O (R01325, EC 4.2.1.3). Catalysed by aconitate hydratase: acnA (CHH27_18220); aconitate hydratase 2 / 2-methylisocitrate dehydratase: CHH27_13340. Then: Isocitrate <=> cis-Aconitate + H2O (R01900, EC 4.2.1.3). Catalysed by aconitate hydratase: acnA; aconitate hydratase 2 / 2-methylisocitrate dehydratase: CHH27_13340. Alternatively: Citrate <=> Isocitrate (R01324, EC 4.2.1.3). Catalysed by aconitate hydratase: acnA; aconitate hydratase 2 / 2-methylisocitrate dehydratase: CHH27_13340.
(3) Isocitrate => 2-Oxoglutarate. Isocitrate + NADP+ <=> Oxalosuccinate + NADPH + H+ (R01899, EC 1.1.1.42). Catalysed by isocitrate dehydrogenase: CHH27_09570, CHH27_09605. Then: Oxalosuccinate <=> 2-Oxoglutarate + CO2 (R00268, EC 1.1.1.42). Catalysed by isocitrate dehydrogenase: CHH27_09570, CHH27_09605. Alternatively: Isocitrate + NADP+ <=> 2-Oxoglutarate + CO2 + NADPH + H+ (R00267, EC 1.1.1.42). Catalysed by isocitrate dehydrogenase: CHH27_09570, CHH27_09605.

## Ornithine biosynthesis, glutamate => ornithine (module M00028, complete in this genome)
(1) L-Glutamate => N-Acetyl-L-glutamate. Acetyl-CoA + L-Glutamate <=> CoA + N-Acetyl-L-glutamate (R00259, EC 2.3.1.1). Catalysed by glutamate N-acetyltransferase / amino-acid N-acetyltransferase: CHH27_17240.
(2) N-Acetyl-L-glutamate => N-Acetyl-L-glutamate 5-phosphate. ATP + N-Acetyl-L-glutamate <=> ADP + N-Acetyl-L-glutamate 5-phosphate (R02649, EC 2.7.2.8). Catalysed by acetylglutamate kinase: argB (CHH27_24510).
(3) N-Acetyl-L-glutamate 5-phosphate => N-Acetyl-L-glutamate 5-semialdehyde. N-Acetyl-L-glutamate 5-semialdehyde + Orthophosphate + NADP+ <=> N-Acetyl-L-glutamate 5-phosphate + NADPH + H+ (R03443, EC 1.2.1.38). Catalysed by N-acetyl-gamma-glutamyl-phosphate reductase: argC (CHH27_18930).
(4) N-Acetyl-L-glutamate 5-semialdehyde => N-Acetylornithine. N-Acetylornithine + 2-Oxoglutarate <=> N-Acetyl-L-glutamate 5-semialdehyde + L-Glutamate (R02283, EC 2.6.1.11). Catalysed by acetylornithine/N-succinyldiaminopimelate aminotransferase: CHH27_26670.
(5) N-Acetylornithine => L-Ornithine. N-Acetylornithine + H2O <=> Acetate + L-Ornithine (R00669, EC 3.5.1.16). Catalysed by acetylornithine deacetylase: argE (CHH27_05515), argE (CHH27_10235), argE (CHH27_20230). Alternatively: N-Acetylornithine + L-Glutamate <=> L-Ornithine + N-Acetyl-L-glutamate (R02282, EC 2.3.1.35). Catalysed by glutamate N-acetyltransferase / amino-acid N-acetyltransferase: CHH27_17240.

## Leucine biosynthesis, 2-oxoisovalerate => 2-oxoisocaproate (module M00432, complete in this genome)
(1) 3-Methyl-2-oxobutanoic acid + Acetyl-CoA => alpha-Isopropylmalate. alpha-Isopropylmalate + CoA <=> Acetyl-CoA + 3-Methyl-2-oxobutanoic acid + H2O (R01213, EC 2.3.3.13). Catalysed by 2-isopropylmalate synthase: CHH27_02875, CHH27_11100.
(2) alpha-Isopropylmalate => (2R,3S)-3-Isopropylmalate. alpha-Isopropylmalate <=> 2-Isopropylmaleate + H2O (R03968, EC 4.2.1.33). Catalysed by 3-isopropylmalate/(R)-2-methylmalate dehydratase large subunit: leuC (CHH27_19410); 3-isopropylmalate/(R)-2-methylmalate dehydratase small subunit: leuD (CHH27_18935). Then: (2R,3S)-3-Isopropylmalate <=> 2-Isopropylmaleate + H2O (R04001, EC 4.2.1.33). Catalysed by 3-isopropylmalate/(R)-2-methylmalate dehydratase large subunit: leuC; 3-isopropylmalate/(R)-2-methylmalate dehydratase small subunit: leuD.
(3) (2R,3S)-3-Isopropylmalate => 4-Methyl-2-oxopentanoate. (2R,3S)-3-Isopropylmalate + NAD+ <=> (2S)-2-Isopropyl-3-oxosuccinate + NADH + H+ (R04426, EC 1.1.1.85). Catalysed by 3-isopropylmalate dehydrogenase: CHH27_00065, CHH27_13645, leuB (CHH27_17535), CHH27_27460. Then: 4-Methyl-2-oxopentanoate + CO2 <=> (2S)-2-Isopropyl-3-oxosuccinate (R01652). Non-enzymatic.

## Isoleucine biosynthesis, pyruvate => 2-oxobutanoate (module M00535, partly present)
(1) Pyruvate => (R)-2-Methylmalate. Reaction R07399. No gene is listed for this step.
(2) (R)-2-Methylmalate => 2-Methylmaleate. (R)-2-Methylmalate <=> 2-Methylmaleate + H2O (R03896, EC 4.2.1.35). Catalysed by 3-isopropylmalate/(R)-2-methylmalate dehydratase large subunit: leuC; 3-isopropylmalate/(R)-2-methylmalate dehydratase small subunit: leuD.
(3) 2-Methylmaleate => D-erythro-3-Methylmalate. 2-Methylmaleate + H2O <=> D-erythro-3-Methylmalate (R03898, EC 4.2.1.35). Catalysed by 3-isopropylmalate/(R)-2-methylmalate dehydratase large subunit: leuC; 3-isopropylmalate/(R)-2-methylmalate dehydratase small subunit: leuD.
(4) D-erythro-3-Methylmalate => 2-Oxobutanoate. 2-Oxobutanoate + CO2 + NADH + H+ <=> D-erythro-3-Methylmalate + NAD+ (R00994, EC 1.1.1.85). Catalysed by 3-isopropylmalate dehydrogenase: CHH27_00065, CHH27_13645, leuB, CHH27_27460.

## Further reactions
* L-Aspartate => 4-Phospho-L-aspartate. ATP + L-Aspartate <=> ADP + 4-Phospho-L-aspartate (R00480, EC 2.7.2.4). Catalysed by aspartate kinase: CHH27_17185.
* 4-Phospho-L-aspartate => L-Aspartate 4-semialdehyde. L-Aspartate 4-semialdehyde + Orthophosphate + NADP+ <=> 4-Phospho-L-aspartate + NADPH + H+ (R02291, EC 1.2.1.11). Catalysed by aspartate-semialdehyde dehydrogenase: CHH27_17625.
* Links 2-Oxoglutarate + L-Phenylalanine and L-Glutamate + Phenylpyruvate. L-Phenylalanine + 2-Oxoglutarate <=> Phenylpyruvate + L-Glutamate (R00694, EC 2.6.1.1). Catalysed by aspartate aminotransferase: CHH27_12370; aspartate aminotransferase: CHH27_19890.
* Links 2-Oxoglutarate + L-Tyrosine and L-Glutamate + 3-(4-Hydroxyphenyl)pyruvate. L-Tyrosine + 2-Oxoglutarate <=> 3-(4-Hydroxyphenyl)pyruvate + L-Glutamate (R00734, EC 2.6.1.1). Catalysed by aspartate aminotransferase: CHH27_12370; aspartate aminotransferase: CHH27_19890.
* 2-Oxoglutarate => Succinyl-CoA. 2 Reduced ferredoxin + Succinyl-CoA + CO2 + 2 H+ <=> 2 Oxidized ferredoxin + 2-Oxoglutarate + CoA (R01197, EC 1.2.7.11, 1.2.7.3). Catalysed by 2-oxoglutarate/2-oxoacid ferredoxin oxidoreductase subunit alpha: CHH27_22925; 2-oxoglutarate/2-oxoacid ferredoxin oxidoreductase subunit beta: CHH27_22920.
* 2-Oxoglutarate => Succinyl-CoA. 2-Oxoglutarate + CoA + NAD+ <=> Succinyl-CoA + CO2 + NADH + H+ (R08549, EC 1.2.1.105). Catalysed by 2-oxoglutarate dehydrogenase E1 component: CHH27_21930; dihydrolipoyl dehydrogenase: lpdA (CHH27_06230), lpdA (CHH27_16140), CHH27_21955; 2-oxoglutarate dehydrogenase E2 component (dihydrolipoamide succinyltransferase): CHH27_21935.
* 2-Oxoadipate => Glutaryl-CoA. 2-Oxoadipate + CoA + NAD+ <=> Glutaryl-CoA + CO2 + NADH + H+ (R01933, EC 1.2.1.-). Catalysed by dihydrolipoyl dehydrogenase: lpdA, CHH27_21955; 2-oxoglutarate dehydrogenase E2 component (dihydrolipoamide succinyltransferase): CHH27_21935.
* Pyruvate => Acetyl-CoA. Pyruvate + CoA + NAD+ <=> Acetyl-CoA + CO2 + NADH + H+ (R00209, EC 1.2.1.104). Catalysed by pyruvate dehydrogenase E1 component subunit alpha: pdhA (CHH27_06245); pyruvate dehydrogenase E1 component subunit beta: CHH27_06240; dihydrolipoyl dehydrogenase: lpdA, CHH27_21955; pyruvate dehydrogenase E2 component (dihydrolipoyllysine-residue acetyltransferase): CHH27_06235.
* Pyruvate => Acetyl-CoA. 2 Reduced ferredoxin + Acetyl-CoA + CO2 + 2 H+ <=> 2 Oxidized ferredoxin + Pyruvate + CoA (R01196, EC 1.2.7.1, 1.2.7.11). Catalysed by pyruvate ferredoxin oxidoreductase alpha subunit: porA (CHH27_05000); pyruvate ferredoxin oxidoreductase beta subunit: CHH27_05005; pyruvate ferredoxin oxidoreductase gamma subunit: CHH27_04995; 2-oxoglutarate/2-oxoacid ferredoxin oxidoreductase subunit alpha: CHH27_22925; 2-oxoglutarate/2-oxoacid ferredoxin oxidoreductase subunit beta: CHH27_22920.
* 3-Methyl-2-oxobutanoic acid => 2-Methylpropanoyl-CoA. 3-Methyl-2-oxobutanoic acid + CoA + NAD+ <=> 2-Methylpropanoyl-CoA + CO2 + NADH + H+ (R01210, EC 1.2.1.25). Catalysed by 2-oxoisovalerate dehydrogenase E1 component subunit alpha: CHH27_16125; 2-oxoisovalerate dehydrogenase E1 component subunit beta: CHH27_16130; dihydrolipoyl dehydrogenase: lpdA, CHH27_21955; 2-oxoisovalerate dehydrogenase E2 component (dihydrolipoyl transacylase): CHH27_16135.
* 2-Oxobutanoate => Propanoyl-CoA. 2 Oxidized ferredoxin + 2-Oxobutanoate + CoA <=> 2 Reduced ferredoxin + Propanoyl-CoA + CO2 + 2 H+ (R01199, EC 1.2.7.1). Catalysed by pyruvate ferredoxin oxidoreductase alpha subunit: porA; pyruvate ferredoxin oxidoreductase beta subunit: CHH27_05005; pyruvate ferredoxin oxidoreductase gamma subunit: CHH27_04995.
* 2-Oxobutanoate <=> (S)-2-Aminobutanoate. (S)-2-Aminobutanoate + 2-Oxoglutarate <=> 2-Oxobutanoate + L-Glutamate (R10991, EC 2.6.1.42). Catalysed by branched-chain amino acid aminotransferase: CHH27_08850, CHH27_12695.
* (S)-3-Methyl-2-oxopentanoic acid => (S)-2-Methylbutanoyl-CoA. (S)-3-Methyl-2-oxopentanoic acid + CoA + NAD+ <=> (S)-2-Methylbutanoyl-CoA + CO2 + NADH + H+ (R03171, EC 1.2.1.25). Catalysed by 2-oxoisovalerate dehydrogenase E1 component subunit alpha: CHH27_16125; 2-oxoisovalerate dehydrogenase E1 component subunit beta: CHH27_16130; dihydrolipoyl dehydrogenase: lpdA, CHH27_21955; 2-oxoisovalerate dehydrogenase E2 component (dihydrolipoyl transacylase): CHH27_16135.
* Oxaloacetate <=> L-Aspartate. L-Aspartate + 2-Oxoglutarate <=> Oxaloacetate + L-Glutamate (R00355, EC 2.6.1.1). Catalysed by aspartate aminotransferase: CHH27_12370; aspartate aminotransferase: CHH27_19890.
* alpha-Isopropylmalate => (2R,3S)-3-Isopropylmalate. (2R,3S)-3-Isopropylmalate <=> alpha-Isopropylmalate (R10170, EC 4.2.1.33). Catalysed by 3-isopropylmalate/(R)-2-methylmalate dehydratase large subunit: leuC; 3-isopropylmalate/(R)-2-methylmalate dehydratase small subunit: leuD.
* (2R,3S)-3-Isopropylmalate => 4-Methyl-2-oxopentanoate. (2R,3S)-3-Isopropylmalate + NAD+ <=> 4-Methyl-2-oxopentanoate + CO2 + NADH + H+ (R10052, EC 1.1.1.85). Catalysed by 3-isopropylmalate dehydrogenase: CHH27_00065, CHH27_13645, leuB, CHH27_27460.
* 4-Methyl-2-oxopentanoate <=> L-Leucine. L-Leucine + 2-Oxoglutarate <=> 4-Methyl-2-oxopentanoate + L-Glutamate (R01090, EC 2.6.1.42). Catalysed by branched-chain amino acid aminotransferase: CHH27_08850, CHH27_12695.
* 4-Methyl-2-oxopentanoate => 3-Methylbutanoyl-CoA. 4-Methyl-2-oxopentanoate + CoA + NAD+ <=> 3-Methylbutanoyl-CoA + CO2 + NADH + H+ (R01651, EC 1.2.1.25). Catalysed by 2-oxoisovalerate dehydrogenase E1 component subunit alpha: CHH27_16125; 2-oxoisovalerate dehydrogenase E1 component subunit beta: CHH27_16130; dihydrolipoyl dehydrogenase: lpdA, CHH27_21955; 2-oxoisovalerate dehydrogenase E2 component (dihydrolipoyl transacylase): CHH27_16135.
* L-Alanine <=> Pyruvate. L-Alanine + Glyoxylate <=> Pyruvate + Glycine (R00369, EC 2.6.1.44). Catalysed by alanine-glyoxylate transaminase / serine-glyoxylate transaminase / serine-pyruvate transaminase: CHH27_20890.
* 2-(2'-Methylthio)ethylmalic acid <=> 3-(2'-Methylthio)ethylmalic acid (R08620, EC 4.2.1.170). Catalysed by 3-isopropylmalate/(R)-2-methylmalate dehydratase large subunit: leuC.
* Links 2-Oxo-5-methylthiopentanoic acid and Homomethionine. 2-Oxo-5-methylthiopentanoic acid + L-Amino acid <=> Homomethionine + 2-Oxo acid (R08622, EC 2.6.1.-). Catalysed by branched-chain amino acid aminotransferase: CHH27_08850, CHH27_12695.
* 2-(3'-Methylthio)propylmalic acid <=> 3-(3'-Methylthio)propylmalic acid (R08624, EC 4.2.1.170). Catalysed by 3-isopropylmalate/(R)-2-methylmalate dehydratase large subunit: leuC.
* Links 2-Oxo-6-methylthiohexanoic acid and Dihomomethionine. 2-Oxo-6-methylthiohexanoic acid + L-Amino acid <=> Dihomomethionine + 2-Oxo acid (R08626, EC 2.6.1.-). Catalysed by branched-chain amino acid aminotransferase: CHH27_08850, CHH27_12695.
* 2-(4'-Methylthio)butylmalic acid <=> 3-(4'-Methylthio)butylmalic acid (R08628, EC 4.2.1.170). Catalysed by 3-isopropylmalate/(R)-2-methylmalate dehydratase large subunit: leuC.
* 2-(5'-Methylthio)pentylmalic acid <=> 3-(5'-Methylthio)pentylmalic acid (R08634, EC 4.2.1.170). Catalysed by 3-isopropylmalate/(R)-2-methylmalate dehydratase large subunit: leuC.
* 2-(6'-Methylthio)hexylmalic acid <=> 3-(6'-Methylthio)hexylmalic acid (R08641, EC 4.2.1.170). Catalysed by 3-isopropylmalate/(R)-2-methylmalate dehydratase large subunit: leuC.
* 2-(7'-Methylthio)heptylmalic acid <=> 3-(7'-Methylthio)heptylmalic acid (R08645, EC 4.2.1.170). Catalysed by 3-isopropylmalate/(R)-2-methylmalate dehydratase large subunit: leuC.

## Modules complete in this genome
* Valine/isoleucine biosynthesis, pyruvate => valine / 2-oxobutanoate => isoleucine (M00019)
* Ornithine biosynthesis, glutamate => ornithine (M00028)
* Citrate cycle, first carbon oxidation, oxaloacetate => 2-oxoglutarate (M00010)
* Citrate cycle, second carbon oxidation, 2-oxoglutarate => oxaloacetate (M00011)
* Leucine biosynthesis, 2-oxoisovalerate => 2-oxoisocaproate (M00432)
* Pyruvate oxidation, pyruvate => acetyl-CoA (M00307)

## Related pathways
* Citrate cycle (TCA cycle); Arginine biosynthesis; Alanine, aspartate and glutamate metabolism; Glycine, serine and threonine metabolism; Cysteine and methionine metabolism; Valine, leucine and isoleucine biosynthesis; Lysine biosynthesis; Lysine degradation; Pyruvate metabolism; Propanoate metabolism; Methane metabolism
